Biosynthesis of nucleotide sugars - Chlamydia muridarum Nigg3
KEGG pathway cmx01250
Organism: Chlamydia muridarum Nigg3 (Prokaryotes > Bacteria > Chlamydiota > Chlamydia)
Genes are placed on KEGG's reference pathway by orthology. The organism may not use every step.
Class: Pathway map

UDP-MurNAc biosynthesis, Fru-6P => UDP-MurNAc (module M00995, complete in this genome)
1) D-Fructose 6-phosphate => D-Glucosamine 6-phosphate. L-Glutamine + D-Fructose 6-phosphate <=> L-Glutamate + D-Glucosamine 6-phosphate (R00768, EC 2.6.1.16). Catalysed by glutamine---fructose-6-phosphate transaminase (isomerizing): DNC_01025.
2) D-Glucosamine 6-phosphate => alpha-D-Glucosamine 1-phosphate. alpha-D-Glucosamine 1-phosphate <=> D-Glucosamine 6-phosphate (R02060, EC 5.4.2.10). Catalysed by phosphoglucosamine mutase: glmM (DNC_01020).
3) alpha-D-Glucosamine 1-phosphate => N-Acetyl-alpha-D-glucosamine 1-phosphate. Acetyl-CoA + alpha-D-Glucosamine 1-phosphate <=> CoA + N-Acetyl-alpha-D-glucosamine 1-phosphate (R05332, EC 2.3.1.157). Catalysed by bifunctional UDP-N-acetylglucosamine pyrophosphorylase / glucosamine-1-phosphate N-acetyltransferase: DNC_04675.
4) N-Acetyl-alpha-D-glucosamine 1-phosphate => UDP-N-acetyl-alpha-D-glucosamine. UTP + N-Acetyl-alpha-D-glucosamine 1-phosphate <=> Diphosphate + UDP-N-acetyl-alpha-D-glucosamine (R00416, EC 2.7.7.23). Catalysed by UDP-N-acetylglucosamine/UDP-N-acetylgalactosamine diphosphorylase: DNC_00465; bifunctional UDP-N-acetylglucosamine pyrophosphorylase / glucosamine-1-phosphate N-acetyltransferase: DNC_04675.
5) UDP-N-acetyl-alpha-D-glucosamine => UDP-N-acetyl-3-(1-carboxyvinyl)-D-glucosamine. Phosphoenolpyruvate + UDP-N-acetyl-alpha-D-glucosamine <=> UDP-N-acetyl-3-(1-carboxyvinyl)-D-glucosamine + Orthophosphate (R00660, EC 2.5.1.7). Catalysed by UDP-N-acetylglucosamine 1-carboxyvinyltransferase: DNC_03745.
6) UDP-N-acetyl-3-(1-carboxyvinyl)-D-glucosamine => UDP-N-acetylmuramate. UDP-N-acetylmuramate + NAD+ <=> UDP-N-acetyl-3-(1-carboxyvinyl)-D-glucosamine + NADH + H+ (R03191, EC 1.3.1.98). Catalysed by UDP-N-acetylmuramate dehydrogenase: DNC_01100. Alternatively: UDP-N-acetylmuramate + NADP+ <=> UDP-N-acetyl-3-(1-carboxyvinyl)-D-glucosamine + NADPH + H+ (R03192, EC 1.3.1.98). Catalysed by UDP-N-acetylmuramate dehydrogenase: DNC_01100.

CMP-KDO biosynthesis, ribulose-5P => CMP-KDO (module M00063, partly present)
1) D-Ribulose 5-phosphate => D-Arabinose 5-phosphate. D-Arabinose 5-phosphate <=> D-Ribulose 5-phosphate (R01530, EC 5.3.1.13). Catalysed by arabinose-5-phosphate isomerase: DNC_03445.
2) D-Arabinose 5-phosphate => 3-Deoxy-D-manno-octulosonate 8-phosphate. 3-Deoxy-D-manno-octulosonate 8-phosphate + Orthophosphate <=> Phosphoenolpyruvate + D-Arabinose 5-phosphate + H2O (R03254, EC 2.5.1.55). Catalysed by 2-dehydro-3-deoxyphosphooctonate aldolase (KDO 8-P synthase): DNC_00130.
3) 3-Deoxy-D-manno-octulosonate 8-phosphate => 3-Deoxy-D-manno-octulosonate. Reaction R03350. No gene is listed for this step.
4) 3-Deoxy-D-manno-octulosonate => CMP-3-deoxy-D-manno-octulosonate. CTP + 3-Deoxy-D-manno-octulosonate <=> Diphosphate + CMP-3-deoxy-D-manno-octulosonate (R03351, EC 2.7.7.38). Catalysed by 3-deoxy-manno-octulosonate cytidylyltransferase (CMP-KDO synthetase): DNC_02275.

Further reactions
D-Mannose 6-phosphate <=> D-Mannose 1-phosphate (R01818, EC 5.4.2.8). Catalysed by phosphomannomutase: DNC_02875.
N-Acetyl-alpha-D-galactosamine 1-phosphate => UDP-N-acetyl-D-galactosamine. UTP + N-Acetyl-alpha-D-galactosamine 1-phosphate <=> Diphosphate + UDP-N-acetyl-D-galactosamine (R10183, EC 2.7.7.83). Catalysed by UDP-N-acetylglucosamine/UDP-N-acetylgalactosamine diphosphorylase: DNC_00465.
D-Glucose 1-phosphate => ADP-glucose. ATP + D-Glucose 1-phosphate <=> Diphosphate + ADP-glucose (R00948, EC 2.7.7.27). Catalysed by glucose-1-phosphate adenylyltransferase: DNC_03935.
alpha-D-Glucose 6-phosphate <=> D-Fructose 6-phosphate (R13199, EC 5.3.1.9). Catalysed by glucose-6-phosphate isomerase: DNC_03330.

Modules complete in this genome
UDP-GlcNAc biosynthesis, prokaryotes, Fru-6P => UDP-GlcNAc (M00909)
UDP-MurNAc biosynthesis, Fru-6P => UDP-MurNAc (M00995)
